C_beijerinckii_791 (DriesClose/Validation-PaRMMoSaHN): dTDP-3-acetamido-3,6-dideoxy-alpha-D-glucose biosynthesis
Organism: an organism or community that the file does not name
4 reactions and 10 genes.

1. dTTP:alpha-D-glucose-1-phosphate thymidylyltransferase, EC 2.7.7.24
   Glucose-1-phosphate + TTP <=> PPi + dTDPglucose  (cytosol)
   Genes: HFBJIN_13580 or HFBJIN_24235
   KEGG R02328; MetaNetX MNXR99846

2. dTDPglucose 4,6-hydro-lyase, EC 4.2.1.46
   dTDPglucose => H2O + dTDP-4-oxo-6-deoxy-D-glucose  (cytosol)
   Genes: HFBJIN_13460 or HFBJIN_24225
   KEGG R06513; MetaNetX MNXR104761

3. dTDP-4-dehydro-6-deoxy-alpha-D-glucopyranose:dTDP-3-dehydro-6-deoxy-alpha-D-glucopyranose isomerase, EC 5.3.2.4
   dTDP-4-oxo-6-deoxy-D-glucose <=> dTDP-3-oxo-6-deoxy-alpha-D-glucose  (cytosol)
   Genes: HFBJIN_13550
   KEGG R06424; MetaNetX MNXR110240

4. dTDP-3-amino-3,6-dideoxy-alpha-D-glucopyranose:2-oxoglutarate aminotransferase, EC 2.6.1.89
   L-Glutamate + dTDP-3-oxo-6-deoxy-D-glucose <=> 2-Oxoglutarate + dTDP-3-amino-3,6-dideoxy-D-glucose  (cytosol)
   Genes: HFBJIN_11470 or HFBJIN_13555 or HFBJIN_20995 or HFBJIN_23920 or HFBJIN_24825
   KEGG R06423; MetaNetX MNXR110239

Genes: HFBJIN_13580, HFBJIN_24235, HFBJIN_13460, HFBJIN_24225, HFBJIN_13550, HFBJIN_11470, HFBJIN_13555, HFBJIN_20995, HFBJIN_23920, HFBJIN_24825